Sulfur metabolism in Provencibacterium massiliense
Subsystem of 1841868.3 (emmamglass/ProbioticsAndWomensHealth), a genome-scale metabolic model of Provencibacterium massiliense. It holds 4 reactions and 5 genes.
The model file names no subsystems; reactions are grouped by the subsystem or pathway that their identifiers have in BiGG, VMH, KEGG or MetaCyc, so a group may be only a fragment of its pathway.
Identifiers like bhy:BHWA1_00713 are KEGG genes, often of other species, which seem to stand in for this genome's matching genes.

1. 3'-Phospho-5'-Adenylyl Sulfate 3'-Phosphohydrolase (rxn33222_c), EC 3.1.3.7
   H2O + 3-phosphoadenylylsulfate -> Phosphate + APS  (cytosol)
   Genes: bhy:BHWA1_00713 or capr:EQM14_15915

2. alkanesulfonate, reduced-FMN:oxygen oxidoreductase (rxn07204_c), EC 1.14.14.5
   Alkanesulfonate + FMNH2 + O2 <-> H2O + FMN + Sulfite + RCHO  (cytosol)
   Genes: blut:EW640_00995 or pam:PANA_1376

3. thiosulfate:cyanide sulfurtranserase (rxn01416_c), EC 2.8.1.1
   HCN + H2S2O3 <-> Thiocyanate + H+ + Sulfite  (cytosol)
   Genes: gfe:Gferi_07400

4. L-Homocysteine Hydrogen-Sulfide-Lyase (Deaminating; 2-Oxobutanoate-Forming) (rxn00949_c), EC 4.4.1.2
   H2O + Homocysteine -> NH3 + H+ + 2-Oxobutyrate + H2S  (cytosol)